superpathway of purine nucleotides de novo biosynthesis II in an organism or community that the file does not name
Subsystem of iUsti_purged (iAMB-RWTH-Aachen/Ustilago_maydis-GEM), a genome-scale metabolic model of an organism or community that the file does not name. It holds 3 reactions.
The model file names no subsystems; reactions are grouped by the subsystem or pathway that their identifiers have in BiGG, VMH, KEGG or MetaCyc, so a group may be only a fragment of its pathway.

1. 10-Formyltetrahydrofolate:5'-phosphoribosyl-5-amino-4-
   10-formyl-tetrahydrofolate + 5-amino-1-(5-phospho-D-ribosyl)imidazole-4-carboxamide => 5-formamido-1-(5-phospho-D-ribosyl)-imidazole-4-carboxamide + tetrahydrofolate  (cytoplasm)

2. RXN0-745
   a reduced flavodoxin + ATP => an oxidized flavodoxin + dATP + H2O  (cytoplasm)

3. RXN0-746
   a reduced flavodoxin + GTP => an oxidized flavodoxin + dGTP + H2O  (cytoplasm)